Psychrobacter_sp_S40_bc35_testmultiplegenomes (TheMEMOLab/SalmonMicrobialGenomeAtlas_SMGA): Vitamin B6 metabolism
Organism: an organism or community that the file does not name
8 reactions and 8 genes.
The model file names no subsystems; reactions are grouped by the subsystem or pathway that their identifiers have in BiGG, VMH, KEGG or MetaCyc, so a group may be only a fragment of its pathway.

reaction | equation | compartment | EC | gene rule | PMID
R_rxn00124: ATP pyridoxal 5 phosphotransferase | ATP + Pyridoxal → H+ + ADP + Pyridoxal 5'-phosphate | cytosol | 2.7.1.35 | unknown gene | -
R_rxn00208: Pyridoxamine 5 phosphate oxygen oxidoreductase deaminating | H2O + O2 + Pyridoxamine 5'-phosphate → Hydrogen peroxide + Ammonium + Pyridoxal 5'-phosphate | cytosol | 1.4.3.5 | Psychrobacter_sp._S40_bc35__testmultiplegenomes.RAST.CDS.2322 | -
R_rxn02939: 4 phospho D erythronate NAD plus 2 oxidoreductase | Nicotinamide adenine dinucleotide + 4-Phospho-D-erythronate ⇌ H+ + Nicotinamide adenine dinucleotide - reduced + 2-Oxo-3-hydroxy-4-phosphobutanoate | cytosol | 1.1.1.290 | Psychrobacter_sp._S40_bc35__testmultiplegenomes.RAST.CDS.1413 or Psychrobacter_sp._S40_bc35__testmultiplegenomes.RAST.CDS.1412 | -
R_rxn03445: O Phospho 4 hydroxy L threonine 2 oxoglutarate aminotransferase | 2-Oxoglutarate + O-Phospho-4-hydroxy-L-threonine ⇌ L-Glutamate + 2-Oxo-3-hydroxy-4-phosphobutanoate | cytosol | 2.6.1.52 | Psychrobacter_sp._S40_bc35__testmultiplegenomes.RAST.CDS.2458 or Psychrobacter_sp._S40_bc35__testmultiplegenomes.RAST.CDS.2457 | -
R_rxn03446: O Phospho 4 hydroxy L threonine phospho lyase adding water | H2O + O-Phospho-4-hydroxy-L-threonine → Phosphate + 4-Hydroxy-L-threonine | cytosol | 4.2.3.1 | Psychrobacter_sp._S40_bc35__testmultiplegenomes.RAST.CDS.972 | -
R_rxn03951: NAD dependent threonine 4 phosphate dehydrogenase | Nicotinamide adenine dinucleotide + O-Phospho-4-hydroxy-L-threonine ⇌ H+ + Nicotinamide adenine dinucleotide - reduced + amopbut_L | cytosol | 1.1.1.262 | Psychrobacter_sp._S40_bc35__testmultiplegenomes.RAST.CDS.2424 | -
R_rxn04070: pyridoxine 5 phosphate synthase | 1-deoxy-D-xylulose 5-phosphate + 3a2opp → 2 H2O + H+ + Phosphate + Pyridoxine 5'-phosphate | cytosol | 2.6.99.2 | Psychrobacter_sp._S40_bc35__testmultiplegenomes.RAST.CDS.1301 | -
R_rxn00209: Pyridoxine 5 phosphate oxygen oxidoreductase | O2 + Pyridoxine 5'-phosphate → Hydrogen peroxide + Pyridoxal 5'-phosphate | cytosol | 1.4.3.5 | Psychrobacter_sp._S40_bc35__testmultiplegenomes.RAST.CDS.2322 | -